Pathway: Other glycan degradation - Pectobacterium carotovorum subsp. carotovorum PC1
KEGG pathway pct00511
Organism: Pectobacterium carotovorum subsp. carotovorum PC1 (Prokaryotes > Bacteria > Enterobacteria > Pectobacterium)
Genes are placed on KEGG's reference pathway by orthology. The organism may not use every step.
Class: Metabolism > Glycan biosynthesis and metabolism

Genes:
PC1_1362: Beta-galactosidase [K01190; EC 3.2.1.23]
